protocatechuate degradation II (ortho-cleavage pathway) in an organism or community that the file does not name
Subsystem of metaCycRxns (SysBioChalmers/RAVEN), a genome-scale metabolic model of an organism or community that the file does not name. It holds 4 reactions.

1. Protocatechuate:oxygen 3,4-oxidoreductase (decyclizing), EC 1.13.11.3
   Protocatechuate + O2 -> 3-Carboxy-cis,cis-muconate + 2 H+

2. 2-Carboxy-2,5-dihydro-5-oxofuran-2-acetate lyase (decyclizing), EC 5.5.1.2
   3-Carboxy-cis,cis-muconate + H+ -> 4-Carboxymuconolactone

3. 4-Carboxymuconolactone carboxy-lyase, EC 4.1.1.44
   4-Carboxymuconolactone + H+ -> 3-oxoadipate-enol-lactone + CO2

4. 4-Carboxymethylbut-3-en-4-olide enol-lactonohydrolase, EC 3.1.1.24
   3-oxoadipate-enol-lactone + H2O -> 3-Oxoadipate + H+